beta-D-glucuronide and D-glucuronate degradation in an organism or community that the file does not name
Subsystem of HS (PaulineGHG/aucomana), a genome-scale metabolic model of an organism or community that the file does not name. It holds 3 reactions and 2 genes.

- a β-D-glucuronoside + H2O → D-glucopyranuronate + an alcohol in the cytosol. beta-glucuronidase UidA, encoded by EcHS_A1692.
- D-glucopyranuronate ⇌ aldehydo-D-glucuronate in the cytosol. RXN-14693, no gene assigned.
- aldehydo-D-glucuronate ⇌ D-fructuronate in the cytosol. glucuronate isomerase, encoded by EcHS_A3275.